Pelethosoma_merdigallinarum_corn_gapFilled_adapted (ParkinsonLab/Chicken_microbiome): reductive glycine pathway of autotrophic CO2 fixation
Organism: an organism or community that the file does not name
3 reactions and 3 genes.
The model file names no subsystems; reactions are grouped by the subsystem or pathway that their identifiers have in BiGG, VMH, KEGG or MetaCyc, so a group may be only a fragment of its pathway.

- ATP + Acetate <=> ADP + Acetylphosphate in the cytosol. ATP:acetate phosphotransferase (EC 2.7.2.1), encoded by k141_373_3092_4252. KEGG R00315; MetaNetX MNXR95269.
- ATP + Formate + Tetrahydrofolate => Phosphate + ADP + 10-Formyltetrahydrofolate in the cytosol. Formate:tetrahydrofolate ligase (ADP-forming) (EC 6.3.4.3), encoded by k141_366_1418_3070. KEGG R00943; MetaNetX MNXR99672.
- H+ + CO2 + Acetyl-CoA + 2 Reducedferredoxin <=> Pyruvate + CoA + 2 Oxidizedferredoxin in the cytosol. pyruvate ferredoxin oxidoreductase (EC 1.2.7.1), encoded by k141_122_7110_3727.